KBase model GCF_000166295.1: Lipopolysaccharide Biosynthesis / Recycling
Organism: Marinobacter adhaerens HP15
10 reactions.
The model file names no subsystems; reactions are grouped by the subsystem or pathway that their identifiers have in BiGG, VMH, KEGG or MetaCyc, so a group may be only a fragment of its pathway.

1. LPS heptose kinase I (LPS core synthesis) (rxn08708_c0)
   ATP + heptosyl-heptosyl-kdo2-lipidA -> ADP + 4 H+ + phospho-heptosyl-heptosyl-kdo2-lipidA  (cytosol)

2. heptosyltransferase III (LPS core synthesis) (rxn08712_c0)
   ADP-L-glycero-D-manno-heptose + phospho-heptosyl-heptosyl-kdo2-lipidA -> ADP + heptosyl-phospho-heptosyl-heptosyl-kdo2-lipidA  (cytosol)

3. LPS heptose kinase II (LPS core synthesis) (rxn08709_c0)
   ATP + heptosyl-phospho-heptosyl-heptosyl-kdo2-lipidA -> ADP + H+ + phospho-heptosyl-phospho-heptosyl-heptosyl-kdo2-lipidA  (cytosol)

4. 3-deoxy-D-manno-octulosonic acid transferase III (LPS core biosynthesis) (rxn08954_c0)
   CMP-KDO + phospho-heptosyl-phospho-heptosyl-heptosyl-kdo2-lipidA -> CMP + H+ + kdo-phospho-heptosyl-phospho-heptosyl-heptosyl-kdo2-lipidA  (cytosol)

5. rhamnosyltransferase I (LPS core biosynthesis) (rxn09225_c0)
   4 H+ + dTDP-rhamnose + kdo-phospho-heptosyl-phospho-heptosyl-heptosyl-kdo2-lipidA -> dTDP + inner core oligosaccharide lipid A  (cytosol)

6. glucosyltransferase I (LPS core synthesis) (rxn08618_c0)
   UDP-glucose + inner core oligosaccharide lipid A -> UDP + 4 H+ + glucosyl-inner core oligosaccharide lipid A  (cytosol)

7. galactosyltransferase I (LPS core synthesis) (rxn08583_c0)
   UDP-glucose + glucosyl-inner core oligosaccharide lipid A -> UDP + galactosyl-glucosyl-inner core oligosaccharide lipid A  (cytosol)

8. glucosyltransferase II (LPS core synthesis) (rxn08619_c0)
   UDP-glucose + galactosyl-glucosyl-inner core oligosaccharide lipid A -> UDP + glucosyl-galactosyl-glucosyl-inner core oligosaccharide lipid A  (cytosol)

9. glucosyltransferase III (LPS core synthesis) (rxn08620_c0)
   UDP-glucose + glucosyl-galactosyl-glucosyl-inner core oligosaccharide lipid A -> UDP + glucosyl-glucosyl-galactosyl-glucosyl-inner core oligosaccharide lipid A  (cytosol)

10. heptosyltransferase IV (LPS core synthesis) (rxn08713_c0)
   ADP-L-glycero-D-manno-heptose + glucosyl-glucosyl-galactosyl-glucosyl-inner core oligosaccharide lipid A -> ADP + core oligosaccharide lipid A  (cytosol)